AGORA2 Escherichia coli KTE71: CoA synthesis
Organism: Escherichia coli KTE71
13 reactions and 11 genes.

reaction | equation | compartment | EC | gene rule | PMID
ATP:Pantothenate 4-Phosphotransferase | ATP + pantetheine <=> ADP + proton + Pantetheine 4-phosphate | cytosol | 2.7.1.33 | 1182678.3.5002_7.peg | -
Phosphopantetheine Adenylyltransferase (Ec 2.7.7.3) | ATP + proton + Pantetheine 4-phosphate => Dephospho-CoA + Diphosphate | cytosol | - | 1182678.3.4635_15.peg | -
Dephospho Coenzyme A Kinase | ATP + Dephospho-CoA => ADP + Coenzyme A + proton | cytosol | 2.7.1.24 | 1182678.3.474_12.peg | -
2 dehydropantoate formaldehyde lyase 3 methyl 2 oxobutanoate forming | 2-Dehydropantoate <=> 3-methyl-2-oxobutanoate + formaldehyde | cytosol | - | A1UE_RS23690 | -
3-methyl-2-oxobutanoate hydroxymethyltransferase | 3-methyl-2-oxobutanoate + Water + 5,10-Methylenetetrahydrofolate => 2-Dehydropantoate + 5,6,7,8-Tetrahydrofolate | cytosol | 2.1.2.11 | 1182678.3.507.peg | -
2-dehydropantoate 2-reductase | 2-Dehydropantoate + proton + Nicotinamide adenine dinucleotide phosphate - reduced => Nicotinamide adenine dinucleotide phosphate + (R)-Pantoate | cytosol | 1.1.1.169 | 1182678.3.803.peg | -
pantothenate synthase | beta-alanine + ATP + (R)-Pantoate => AMP + proton + (R)-Pantothenate + Diphosphate | cytosol | 6.3.2.1 | 1182678.3.506.peg | -
Pantothenate Kinase | ATP + (R)-Pantothenate => D-4-Phosphopantothenate + ADP + proton | cytosol | 2.7.1.33 | 1182678.3.5002_7.peg | -
Phosphopantothenate-Cysteine Ligase | D-4-Phosphopantothenate + ATP + L-cysteine => N-((R)-4-Phosphopantothenoyl)-L-cysteine + AMP + proton + Diphosphate | cytosol | 6.3.2.-, 6.3.2.5 | A1UE_RS01735 | -
Phosphopantothenoylcysteine Decarboxylase | N-((R)-4-Phosphopantothenoyl)-L-cysteine + proton => Carbon dioxide + Pantetheine 4-phosphate | cytosol | 4.1.1.36 | 1182678.3.4640.peg | -
(R)-4-Phosphopantothenate:L-Cysteine Ligase Ec:6.3.2.5 | D-4-Phosphopantothenate + CTP + L-cysteine => N-((R)-4-Phosphopantothenoyl)-L-cysteine + CMP + proton + Diphosphate | cytosol | 6.3.2.5 | 1182678.3.4640.peg | -
acyl-carrier protein synthase | apoprotein + Coenzyme A => acyl carrier protein + proton + adenosine 3,5-bismonophosphate(4-) | cytosol | 2.7.8.7 | A1UE_RS07375 | -
[acyl-carrier-protein] phosphodiesterase | acyl carrier protein + Water => apoprotein + proton + Pantetheine 4-phosphate | cytosol | 3.1.4.14 | A1UE_RS19590 | -

Genes: A1UE_RS23690, A1UE_RS07375, A1UE_RS19590, 1182678.3.474_12.peg, 1182678.3.803.peg, 1182678.3.507.peg, 1182678.3.506.peg, 1182678.3.5002_7.peg, 1182678.3.4640.peg, A1UE_RS01735, 1182678.3.4635_15.peg